Path2Models BMID000000141037: Fluorobenzoate degradation
Organism: Acidothermus cellulolyticus (strain ATCC 43068 / 11B)
2 reactions and 2 genes.
The model assigns no subsystems; reactions are grouped by the KEGG pathway of their KEGG reaction, so a group may be only a fragment of its pathway. Arrows are two-way because the pipeline did not curate directions.

1. 4-fluoromuconolactone lactonohydrolase, EC 3.1.1.45
   H2O + 4-Fluoromuconolactone ⇌ 2 H(+) + maleylacetate + fluoride  (intracellular)
   Genes: Acel_1423 or Acel_1445

2. 5-fluoromuconolactone lactonohydrolase, EC 3.1.1.45
   H2O + 5-Fluoromuconolactone ⇌ 2 H(+) + maleylacetate + fluoride  (intracellular)
   Genes: Acel_1423 or Acel_1445

Genes: Acel_1423, Acel_1445